# Metabolic pathways - Eubacterium eligens (part 5 of 5)
KEGG pathway eel01100
Organism: Eubacterium eligens (Prokaryotes > Bacteria > Clostridia > Lachnospira)
Projected from a reference pathway through KEGG orthologs, so not all of it need apply to this organism.

Further reactions:
* dGDP <=> dGTP. dGTP + Pyruvate <=> dGDP + Phosphoenolpyruvate (R01858, EC 2.7.1.40). Catalysed by pyruvate kinase: EUBELI_01133.
* dGDP <=> dGMP. ATP + dGMP <=> ADP + dGDP (R02090, EC 2.7.4.8). Catalysed by guanylate kinase: EUBELI_00024, EUBELI_01128.
* dCDP <=> dCMP. ATP + dCMP <=> ADP + dCDP (R01665, EC 2.7.4.25). Catalysed by CMP/dCMP kinase: EUBELI_00928, EUBELI_01147.
* L-Alanine <=> D-Alanine (R00401, EC 5.1.1.1). Catalysed by alanine racemase: EUBELI_20375.
* Indole <=> L-Tryptophan. L-Serine + Indole <=> L-Tryptophan + H2O (R00674, EC 4.2.1.20). Catalysed by tryptophan synthase alpha chain: EUBELI_01301; tryptophan synthase beta chain: EUBELI_01302.
* Pyridoxamine phosphate <=> Pyridoxamine. ATP + Pyridoxamine <=> ADP + Pyridoxamine phosphate (R02493, EC 2.7.1.35). Catalysed by pyridoxine kinase: EUBELI_01355.
* 2-Dehydro-3-deoxy-D-gluconate <=> (4S)-4,6-Dihydroxy-2,5-dioxohexanoate. 2-Dehydro-3-deoxy-D-gluconate + NAD+ <=> (4S)-4,6-Dihydroxy-2,5-dioxohexanoate + NADH + H+ (R01542, EC 1.1.1.127). Catalysed by 2-dehydro-3-deoxy-D-gluconate 5-dehydrogenase: EUBELI_00528.
* O-Phospho-L-serine <=> L-Cysteine. O-Phospho-L-serine + Hydrogen sulfide <=> L-Cysteine + Orthophosphate (R07274, EC 2.5.1.47). Catalysed by cysteine synthase: EUBELI_00048, EUBELI_00752.
* Thymine <=> Thymidine. Thymidine + Orthophosphate <=> Thymine + 2-Deoxy-D-ribose 1-phosphate (R01570, EC 2.4.2.2). Catalysed by pyrimidine-nucleoside phosphorylase: EUBELI_01112.
* dTTP <=> dTMP. dTTP + H2O <=> dTMP + Diphosphate (R11323, EC 3.6.1.-). Catalysed by nucleoside triphosphate pyrophosphatase: EUBELI_01224.
* Thymidine <=> dTMP. dTMP + H2O <=> Thymidine + Orthophosphate (R01569, EC 3.1.3.89). Catalysed by 5'-deoxynucleotidase: EUBELI_01247.
* Biotin <=> Biotinyl-5'-AMP. ATP + Biotin <=> Diphosphate + Biotinyl-5'-AMP (R01074, EC 6.3.4.15). Catalysed by BirA family transcriptional regulator, biotin operon repressor / biotin---[acetyl-CoA-carboxylase] ligase: EUBELI_01675.
* Biotinyl-5'-AMP <=> Holo-[carboxylase]. Biotinyl-5'-AMP + Apo-[carboxylase] <=> AMP + Holo-[carboxylase] (R05145, EC 6.3.4.15). Catalysed by BirA family transcriptional regulator, biotin operon repressor / biotin---[acetyl-CoA-carboxylase] ligase: EUBELI_01675.
* HCO3- <=> CO2. HCO3- + H+ <=> CO2 + H2O (R10092, EC 4.2.1.1). Catalysed by carbonic anhydrase: EUBELI_20616.
* Starch <=> Dextrin. Starch <=> Dextrin + Maltose (R02112, EC 3.2.1.133). Catalysed by cyclomaltodextrinase / maltogenic alpha-amylase / neopullulanase: EUBELI_01193.
* Cyclomaltodextrin <=> Maltodextrin. Cyclomaltodextrin + H2O <=> Maltodextrin (R03122, EC 3.2.1.54). Catalysed by cyclomaltodextrinase / maltogenic alpha-amylase / neopullulanase: EUBELI_01193.
* Maltodextrin <=> Maltose. Maltodextrin + H2O <=> Maltose (R11262, EC 3.2.1.133). Catalysed by cyclomaltodextrinase / maltogenic alpha-amylase / neopullulanase: EUBELI_01193.
* Maltose <=> D-Glucose. Maltose + H2O <=> 2 D-Glucose (R00028, EC 3.2.1.20). Catalysed by alpha-glucosidase: EUBELI_01867.
* Maltose <=> D-Glucose. Amylose + n D-Glucose <=> n Maltose (R05196, EC 2.4.1.25). Catalysed by 4-alpha-glucanotransferase: EUBELI_00367.
* Tetrahydrobiopterin <=> 7,8-Dihydrobiopterin. Tetrahydrobiopterin + NADP+ <=> 7,8-Dihydrobiopterin + NADPH + H+ (R11765, EC 1.5.1.3). Catalysed by dihydrofolate reductase: EUBELI_01270.
* Naringenin <=> Naringenin 7-O-beta-D-glucoside. Naringenin 7-O-beta-D-glucoside + H2O <=> Naringenin + beta-D-Glucose (R13081, EC 3.2.1.21). Catalysed by beta-glucosidase: EUBELI_20533.
* (S)-4-Hydroxymandelonitrile <=> Dhurrin. Dhurrin + H2O <=> (S)-4-Hydroxymandelonitrile + beta-D-Glucose (R10035, EC 3.2.1.21). Catalysed by beta-glucosidase: EUBELI_20533.
* Propanoate <=> Propanoyl phosphate. ATP + Propanoate <=> ADP + Propanoyl phosphate (R01353, EC 2.7.2.1). Catalysed by acetate kinase: EUBELI_01064.
* D-Tagatose 6-phosphate <=> D-Tagatose 1,6-bisphosphate. D-Tagatose 6-phosphate + ATP <=> D-Tagatose 1,6-bisphosphate + ADP (R03236, EC 2.7.1.11). Catalysed by 6-phosphofructokinase 1: EUBELI_01680; ATP-dependent phosphofructokinase / diphosphate-dependent phosphofructokinase: EUBELI_00060, EUBELI_00064, EUBELI_00483.
* D-Tagatose 6-phosphate <=> D-Tagatose 1,6-bisphosphate. CTP + D-Tagatose 6-phosphate <=> CDP + D-Tagatose 1,6-bisphosphate (R03237, EC 2.7.1.11). Catalysed by 6-phosphofructokinase 1: EUBELI_01680.
* D-Tagatose 6-phosphate <=> D-Tagatose 1,6-bisphosphate. UTP + D-Tagatose 6-phosphate <=> UDP + D-Tagatose 1,6-bisphosphate (R03238, EC 2.7.1.11). Catalysed by 6-phosphofructokinase 1: EUBELI_01680.
* D-Tagatose 6-phosphate <=> D-Tagatose 1,6-bisphosphate. ITP + D-Tagatose 6-phosphate <=> IDP + D-Tagatose 1,6-bisphosphate (R03239, EC 2.7.1.11). Catalysed by 6-phosphofructokinase 1: EUBELI_01680.
* Agmatine <=> N-Carbamoylputrescine. Agmatine + H2O <=> N-Carbamoylputrescine + Ammonia (R01416, EC 3.5.3.12). Catalysed by agmatine deiminase: EUBELI_01422.
* N-Carbamoylputrescine <=> Putrescine. N-Carbamoylputrescine + H2O <=> Putrescine + CO2 + Ammonia (R01152, EC 3.5.1.53). Catalysed by N-carbamoylputrescine amidase: EUBELI_01421.
* 4-Aminobutyraldehyde <=> 4-Aminobutanoate. 4-Aminobutyraldehyde + NADP+ + H2O <=> 4-Aminobutanoate + NADPH + H+ (R01986, EC 1.2.1.3). Catalysed by aldehyde dehydrogenase (NAD+): EUBELI_00427.
* 4-Aminobutyraldehyde <=> 4-Aminobutanoate. 4-Aminobutyraldehyde + NAD+ + H2O <=> 4-Aminobutanoate + NADH + H+ (R02549, EC 1.2.1.3). Catalysed by aldehyde dehydrogenase (NAD+): EUBELI_00427.
* Agmatine <=> N1-[(S)-3-amino-3-carboxypropyl]agmatine. N1-[(S)-3-amino-3-carboxypropyl]agmatine + NADP+ + H2O <=> Agmatine + L-Aspartate 4-semialdehyde + NADPH + H+ (R13291, EC 1.5.1.55). Catalysed by carboxyaminopropylagmatine dehydrogenase: EUBELI_01424.
* N1-[(S)-3-amino-3-carboxypropyl]agmatine <=> N1-(3-Aminopropyl)agmatine. N1-[(S)-3-amino-3-carboxypropyl]agmatine <=> N1-(3-Aminopropyl)agmatine + CO2 (R13284, EC 4.1.1.127). Catalysed by carboxyaminopropylagmatine decarboxylase: EUBELI_01423.
* 3,4-Dihydroxymandelaldehyde <=> 3,4-Dihydroxyphenylethyleneglycol. 3,4-Dihydroxyphenylethyleneglycol + NAD+ <=> 3,4-Dihydroxymandelaldehyde + NADH + H+ (R04880, EC 1.1.1.1). Catalysed by alcohol dehydrogenase: EUBELI_01490; acetaldehyde dehydrogenase / alcohol dehydrogenase: EUBELI_02054.
* 3'-Phosphoadenylyl sulfate <=> Adenylyl sulfate. 3'-Phosphoadenylyl sulfate + H2O <=> Adenylyl sulfate + Orthophosphate (R00508, EC 3.1.3.7). Catalysed by bifunctional oligoribonuclease and PAP phosphatase NrnA: EUBELI_00896.
* UDP-L-arabinose <=> UDP-L-arabinofuranose (R09009, EC 5.4.99.9). Catalysed by UDP-galactopyranose mutase: EUBELI_00132.
* Lactose <=> alpha-D-Glucose + D-Galactose. Lactose + H2O <=> alpha-D-Glucose + D-Galactose (R01678, EC 3.2.1.23). Catalysed by beta-galactosidase: EUBELI_01848.
* sn-Glycerol 3-phosphate <=> Glycerone phosphate. sn-Glycerol 3-phosphate + NAD+ <=> Glycerone phosphate + NADH + H+ (R00842, EC 1.1.1.94). Catalysed by glycerol-3-phosphate dehydrogenase (NAD(P)+): EUBELI_01038.
* sn-Glycerol 3-phosphate <=> Glycerone phosphate. sn-Glycerol 3-phosphate + NADP+ <=> Glycerone phosphate + NADPH + H+ (R00844, EC 1.1.1.94). Catalysed by glycerol-3-phosphate dehydrogenase (NAD(P)+): EUBELI_01038.
* sn-Glycerol 3-phosphate <=> Glycerol. ATP + Glycerol <=> ADP + sn-Glycerol 3-phosphate (R00847, EC 2.7.1.30). Catalysed by glycerol kinase: EUBELI_20134.
* sn-Glycerol 3-phosphate <=> 1-Acyl-sn-glycerol 3-phosphate. Acyl phosphate + sn-Glycerol 3-phosphate <=> 1-Acyl-sn-glycerol 3-phosphate + Orthophosphate (R12241, EC 2.3.1.275). Catalysed by acyl phosphate:glycerol-3-phosphate acyltransferase: EUBELI_01039.
* N-Acetyl-D-glucosamine 6-phosphate <=> D-Glucosamine 6-phosphate. N-Acetyl-D-glucosamine 6-phosphate + H2O <=> D-Glucosamine 6-phosphate + Acetate (R02059, EC 3.5.1.25). Catalysed by N-acetylglucosamine-6-phosphate deacetylase: EUBELI_20080.
* Ethylene glycol <=> Glycolaldehyde. Ethylene glycol + NAD+ <=> Glycolaldehyde + NADH + H+ (R01781, EC 1.1.1.77). Catalysed by lactaldehyde reductase: EUBELI_20348.
* Pectate <=> 4-(4-Deoxy-alpha-D-gluc-4-enuronosyl)-D-galacturonate. Pectate <=> 4-(4-Deoxy-alpha-D-gluc-4-enuronosyl)-D-galacturonate + Pectate (R02361, EC 4.2.2.9). Catalysed by pectate disaccharide-lyase: EUBELI_00122.
* 5-Dehydro-4-deoxy-D-glucuronate <=> (4S)-4,6-Dihydroxy-2,5-dioxohexanoate (R04383, EC 5.3.1.17). Catalysed by 4-deoxy-L-threo-5-hexosulose-uronate ketol-isomerase: EUBELI_01111.
* 4-Deoxy-L-threo-hex-4-enopyranuronate <=> 5-Dehydro-4-deoxy-D-glucuronate (R13196, EC 4.2.99.25). Catalysed by unsaturated pyranuronate lyase: EUBELI_00665.
* CDP-diacylglycerol <=> Phosphatidylglycerophosphate. CDP-diacylglycerol + sn-Glycerol 3-phosphate <=> CMP + Phosphatidylglycerophosphate (R01801, EC 2.7.8.5). Catalysed by CDP-diacylglycerol---glycerol-3-phosphate 3-phosphatidyltransferase: EUBELI_01123.
* Phosphatidylglycerophosphate <=> Phosphatidylglycerol. Phosphatidylglycerophosphate + H2O <=> Phosphatidylglycerol + Orthophosphate (R02029, EC 3.1.3.27). Catalysed by phosphatidylglycerophosphatase: EUBELI_01328.
* CDP-diacylglycerol + Phosphatidylglycerol <=> Cardiolipin. Phosphatidylglycerol + CDP-diacylglycerol <=> Cardiolipin + CMP (R02030, EC 2.7.8.41). Catalysed by cardiolipin synthase (CMP-forming): EUBELI_20653.
* Cardiolipin <=> Phosphatidylglycerol. 2 Phosphatidylglycerol <=> Cardiolipin + Glycerol (R07390, EC 2.7.8.-). Catalysed by cardiolipin synthase A/B: EUBELI_20362, EUBELI_20660.
* Cardiolipin <=> Phosphatidylglycerol. Phosphatidylglycerol + Phosphatidylethanolamine <=> Cardiolipin + Ethanolamine (R11062, EC 2.7.8.-). Catalysed by cardiolipin synthase C: EUBELI_00463, EUBELI_20657.
* D-Glucose 6-phosphate <=> D-Glucose. ATP + D-Glucose <=> ADP + D-Glucose 6-phosphate (R00299, EC 2.7.1.2). Catalysed by glucokinase: EUBELI_01997.
* D-Glucose 6-phosphate <=> D-Fructose 6-phosphate (R00771, EC 5.3.1.9). Catalysed by glucose-6-phosphate isomerase: EUBELI_00049.
* Lactosylceramide <=> Glucosylceramide. Lactosylceramide + H2O <=> Glucosylceramide + D-Galactose (R03355, EC 3.2.1.23). Catalysed by beta-galactosidase: EUBELI_01848.
* Cys-Gly <=> Glycine + L-Cysteine. Cys-Gly + H2O <=> L-Cysteine + Glycine (R00899, EC 3.4.13.-). Catalysed by dipeptidase D: EUBELI_00203, EUBELI_01205, EUBELI_20050.
* R-S-Cysteinylglycine <=> S-Substituted L-cysteine. R-S-Cysteinylglycine + H2O <=> S-Substituted L-cysteine + Glycine (R04951, EC 3.4.13.-). Catalysed by dipeptidase D: EUBELI_00203, EUBELI_01205, EUBELI_20050.
* Nitroalkane <=> Nitrite. Ethylnitronate + Oxygen + Reduced FMN <=> Acetaldehyde + Nitrite + FMN + H2O (R00025, EC 1.13.12.16). Catalysed by nitronate monooxygenase: EUBELI_01721.
* 4-Hydroxy-2-oxoglutarate <=> Glyoxylate. 4-Hydroxy-2-oxoglutarate <=> Pyruvate + Glyoxylate (R00470, EC 4.1.3.42). Catalysed by 2-dehydro-3-deoxyphosphogluconate aldolase / (4S)-4-hydroxy-2-oxoglutarate aldolase: EUBELI_01254.
* L-Asparagine <=> L-Aspartate. L-Asparagine + H2O <=> L-Aspartate + Ammonia (R00485, EC 3.5.1.1). Catalysed by L-asparaginase: EUBELI_20353.
* L-Asparagine <=> L-Aspartate. ATP + L-Aspartate + L-Glutamine + H2O <=> AMP + Diphosphate + L-Asparagine + L-Glutamate (R00578, EC 6.3.5.4). Catalysed by asparagine synthase (glutamine-hydrolysing): EUBELI_01276.
* ITP <=> IMP. ITP + H2O <=> IMP + Diphosphate (R00720, EC 3.6.1.66). Catalysed by XTP/dITP diphosphohydrolase: EUBELI_00400.
* Ethanol <=> Acetaldehyde. Ethanol + NAD+ <=> Acetaldehyde + NADH + H+ (R00754, EC 1.1.1.1). Catalysed by alcohol dehydrogenase: EUBELI_01490; acetaldehyde dehydrogenase / alcohol dehydrogenase: EUBELI_02054.
* D-Sorbitol <=> D-Fructose. D-Sorbitol + NAD+ <=> D-Fructose + NADH + H+ (R00875, EC 1.1.1.14). Catalysed by L-iditol 2-dehydrogenase: EUBELI_00262.
* Dolichyl phosphate D-mannose <=> GDP-mannose + Dolichyl phosphate. GDP-mannose + Dolichyl phosphate <=> GDP + Dolichyl phosphate D-mannose (R01009, EC 2.4.1.83). Catalysed by dolichol-phosphate mannosyltransferase: EUBELI_00150.
* ADP-ribose <=> D-Ribose 5-phosphate. ADP-ribose + H2O <=> AMP + D-Ribose 5-phosphate (R01054, EC 3.6.1.13, 3.6.1.-). Catalysed by ADP-ribose diphosphatase: EUBELI_01116, EUBELI_01462.
* Butanal <=> Butanoyl-CoA. Butanal + CoA + NAD+ <=> Butanoyl-CoA + NADH + H+ (R01172, EC 1.2.1.10). Catalysed by acetaldehyde dehydrogenase / alcohol dehydrogenase: EUBELI_02054.
* O-Acetyl-L-homoserine <=> L-Homocysteine. O-Acetyl-L-homoserine + Hydrogen sulfide <=> L-Homocysteine + Acetate (R01287, EC 2.5.1.49). Catalysed by O-acetylhomoserine (thiol)-lyase: EUBELI_00638, EUBELI_20370, EUBELI_20605.
* 1,4-beta-D-Xylan <=> D-Xylose. D-Xylose + 1,4-beta-D-Xylan <=> 1,4-beta-D-Xylan + H2O (R01433, EC 3.2.1.37). Catalysed by xylan 1,4-beta-xylosidase: EUBELI_00980, EUBELI_01657.
* Deoxycytidine <=> dCMP. dCMP + H2O <=> Deoxycytidine + Orthophosphate (R01664, EC 3.1.3.89). Catalysed by 5'-deoxynucleotidase: EUBELI_01247.
* (R)-S-Lactoylglutathione <=> (R)-Lactate. (R)-S-Lactoylglutathione + H2O <=> Glutathione + (R)-Lactate (R01736, EC 3.1.2.6). Catalysed by hydroxyacylglutathione hydrolase: EUBELI_20365, EUBELI_20487.
* O-Acetyl-L-homoserine <=> L-Homoserine. Acetyl-CoA + L-Homoserine <=> CoA + O-Acetyl-L-homoserine (R01776, EC 2.3.1.31). Catalysed by homoserine O-succinyltransferase/O-acetyltransferase: EUBELI_01200.
* O-Acetyl-L-homoserine <=> L-Homocysteine. O-Acetyl-L-homoserine + Thiosulfate + Thioredoxin + H+ <=> L-Homocysteine + Sulfite + Thioredoxin disulfide + Acetate (R02026). Catalysed by O-acetylhomoserine (thiol)-lyase: EUBELI_00638, EUBELI_20370, EUBELI_20605.
* Imidazole-4-acetaldehyde <=> Imidazole-4-acetate. Imidazole-4-acetaldehyde + NAD+ + H2O <=> Imidazole-4-acetate + NADH + H+ (R04065, EC 1.2.1.3). Catalysed by aldehyde dehydrogenase (NAD+): EUBELI_00427.
* Propane-1,2-diol <=> (S)-Lactaldehyde. Propane-1,2-diol + NAD+ <=> (S)-Lactaldehyde + NADH + H+ (R02257, EC 1.1.1.77). Catalysed by lactaldehyde reductase: EUBELI_20348.
* Nicotinamide-beta-riboside <=> Nicotinamide. Nicotinamide-beta-riboside + Orthophosphate <=> Nicotinamide + alpha-D-Ribose 1-phosphate (R02294, EC 2.4.2.1). Catalysed by purine-nucleoside phosphorylase: EUBELI_00963.
* Nicotinamide D-ribonucleotide <=> NAD+. NAD+ + H2O <=> AMP + Nicotinamide D-ribonucleotide (R00103, EC 3.6.1.22). Catalysed by NAD+ diphosphatase: EUBELI_01991.
* Nicotinamide D-ribonucleotide <=> NAD+. ATP + Nicotinamide D-ribonucleotide <=> Diphosphate + NAD+ (R00137, EC 2.7.7.18). Catalysed by nicotinate-nucleotide adenylyltransferase: EUBELI_01012.
* Nicotinamide D-ribonucleotide <=> Nicotinate D-ribonucleotide. Nicotinamide D-ribonucleotide + H2O <=> Nicotinate D-ribonucleotide + Ammonia (R02322, EC 3.5.1.42). Catalysed by nicotinamide-nucleotide amidase: EUBELI_01122.
* L-Rhamnose <=> L-Rhamnulose (R02437, EC 5.3.1.14). Catalysed by L-rhamnose isomerase: EUBELI_20223.
* L-Rhamnulose <=> L-Rhamnulose 1-phosphate. ATP + L-Rhamnulose <=> ADP + L-Rhamnulose 1-phosphate (R03014, EC 2.7.1.5). Catalysed by rhamnulokinase: EUBELI_20224.
* L-Rhamnulose 1-phosphate <=> Glycerone phosphate. L-Rhamnulose 1-phosphate <=> Glycerone phosphate + (S)-Lactaldehyde (R02263, EC 4.1.2.19). Catalysed by rhamnulose-1-phosphate aldolase: EUBELI_20222.
* Deoxycytidine <=> Deoxyuridine. Deoxycytidine + H2O <=> Deoxyuridine + Ammonia (R02485, EC 3.5.4.5). Catalysed by cytidine deaminase: EUBELI_00973.
* Deoxyuridine <=> dUMP. dUMP + H2O <=> Deoxyuridine + Orthophosphate (R02102, EC 3.1.3.89). Catalysed by 5'-deoxynucleotidase: EUBELI_01247.
* Deoxyuridine <=> Uracil. Deoxyuridine + Orthophosphate <=> Uracil + 2-Deoxy-D-ribose 1-phosphate (R02484, EC 2.4.2.2, 2.4.2.1). Catalysed by pyrimidine-nucleoside phosphorylase: EUBELI_01112; purine-nucleoside phosphorylase: EUBELI_00963.
* beta-D-Fructose 6-phosphate <=> alpha-D-Glucose 6-phosphate. alpha-D-Glucose 6-phosphate <=> beta-D-Fructose 6-phosphate (R02740, EC 5.3.1.9). Catalysed by glucose-6-phosphate isomerase: EUBELI_00049.
* 2-Deoxy-D-ribose 1-phosphate <=> 2-Deoxy-D-ribose 5-phosphate (R02749, EC 5.4.2.7). Catalysed by phosphopentomutase: EUBELI_01113.
* 2-Deoxy-D-ribose 5-phosphate <=> D-Glyceraldehyde 3-phosphate. 2-Deoxy-D-ribose 5-phosphate <=> D-Glyceraldehyde 3-phosphate + Acetaldehyde (R01066, EC 4.1.2.4). Catalysed by deoxyribose-phosphate aldolase: EUBELI_00496.
* 3-Oxoacyl-[acyl-carrier protein] <=> (3R)-3-Hydroxyacyl-[acyl-carrier protein]. (3R)-3-Hydroxyacyl-[acyl-carrier protein] + NADP+ <=> 3-Oxoacyl-[acyl-carrier protein] + NADPH + H+ (R02767, EC 1.1.1.100). Catalysed by 3-oxoacyl-[acyl-carrier protein] reductase: EUBELI_00362, EUBELI_01720, EUBELI_20280.
* (3R)-3-Hydroxyacyl-[acyl-carrier protein] <=> trans-2,3-Dehydroacyl-[acyl-carrier protein]. (3R)-3-Hydroxyacyl-[acyl-carrier protein] <=> trans-2,3-Dehydroacyl-[acyl-carrier protein] + H2O (R10208, EC 4.2.1.59). Catalysed by 3-hydroxyacyl-[acyl-carrier-protein] dehydratase: EUBELI_01718, EUBELI_20279.
* UDP-N-acetylmuramoyl-L-alanine <=> UDP-N-acetylmuramoyl-L-alanyl-D-glutamate. ATP + UDP-N-acetylmuramoyl-L-alanine + D-Glutamate <=> ADP + Orthophosphate + UDP-N-acetylmuramoyl-L-alanyl-D-glutamate (R02783, EC 6.3.2.9). Catalysed by UDP-N-acetylmuramoylalanine--D-glutamate ligase: EUBELI_00730.
* UDP-N-acetylmuramoyl-L-alanyl-gamma-D-glutamyl-L-lysine <=> UDPMurNAc(oyl-L-Ala-D-gamma-Glu-L-Lys-D-Ala-D-Ala). ATP + UDP-N-acetylmuramoyl-L-alanyl-gamma-D-glutamyl-L-lysine + D-Alanyl-D-alanine <=> ADP + Orthophosphate + UDPMurNAc(oyl-L-Ala-D-gamma-Glu-L-Lys-D-Ala-D-Ala) (R04573, EC 6.3.2.10). Catalysed by UDP-N-acetylmuramoyl-tripeptide--D-alanyl-D-alanine ligase: EUBELI_00606.
* UDPMurNAc(oyl-L-Ala-D-gamma-Glu-L-Lys-D-Ala-D-Ala) <=> MurAc(oyl-L-Ala-D-gamma-Glu-L-Lys-D-Ala-D-Ala)-diphospho-undecaprenol. UDPMurNAc(oyl-L-Ala-D-gamma-Glu-L-Lys-D-Ala-D-Ala) + di-trans,poly-cis-Undecaprenyl phosphate <=> UMP + MurAc(oyl-L-Ala-D-gamma-Glu-L-Lys-D-Ala-D-Ala)-diphospho-undecaprenol (R05629, EC 2.7.8.13). Catalysed by phospho-N-acetylmuramoyl-pentapeptide-transferase: EUBELI_02046.
* MurAc(oyl-L-Ala-D-gamma-Glu-L-Lys-D-Ala-D-Ala)-diphospho-undecaprenol <=> Undecaprenyl-diphospho-N-acetylmuramoyl-(N-acetylglucosamine)-L-alanyl-gamma-D-glutamyl-L-lysyl-D-alanyl-D-alanine. MurAc(oyl-L-Ala-D-gamma-Glu-L-Lys-D-Ala-D-Ala)-diphospho-undecaprenol + UDP-N-acetyl-alpha-D-glucosamine <=> Undecaprenyl-diphospho-N-acetylmuramoyl-(N-acetylglucosamine)-L-alanyl-gamma-D-glutamyl-L-lysyl-D-alanyl-D-alanine + UDP (R05662, EC 2.4.1.227). Catalysed by UDP-N-acetylglucosamine--N-acetylmuramyl-(pentapeptide) pyrophosphoryl-undecaprenol N-acetylglucosamine transferase: EUBELI_00052.
* XTP <=> Xanthosine 5'-phosphate. XTP + H2O <=> Xanthosine 5'-phosphate + Diphosphate (R02720, EC 3.6.1.66). Catalysed by XTP/dITP diphosphohydrolase: EUBELI_00400.
* Pantetheine <=> Pantetheine 4'-phosphate. ATP + Pantetheine <=> ADP + Pantetheine 4'-phosphate (R02971, EC 2.7.1.33). Catalysed by type III pantothenate kinase: EUBELI_01157.
* 3-Mercaptolactate <=> Mercaptopyruvate. 3-Mercaptolactate + NAD+ <=> Mercaptopyruvate + NADH + H+ (R03104, EC 1.1.1.27). Catalysed by L-lactate dehydrogenase: EUBELI_20026.
* UDP-N-acetylmuramoyl-L-alanine <=> UDP-N-acetylmuramate. ATP + UDP-N-acetylmuramate + L-Alanine <=> ADP + Orthophosphate + UDP-N-acetylmuramoyl-L-alanine (R03193, EC 6.3.2.8). Catalysed by UDP-N-acetylmuramate--alanine ligase: EUBELI_01919.
* 4-Trimethylammoniobutanal <=> 4-Trimethylammoniobutanoate. 4-Trimethylammoniobutanal + NAD+ + H2O <=> 4-Trimethylammoniobutanoate + NADH + H+ (R03283, EC 1.2.1.3). Catalysed by aldehyde dehydrogenase (NAD+): EUBELI_00427.
* Carbamate <=> Carbamoyl phosphate. ATP + Carbamate <=> ADP + Carbamoyl phosphate (R01395, EC 2.7.2.2, 6.3.5.5). Catalysed by carbamate kinase: EUBELI_00708; carbamoyl-phosphate synthase large subunit: EUBELI_20410; carbamoyl-phosphate synthase small subunit: EUBELI_20411.
* D-Allose 6-phosphate <=> D-Allulose 6-phosphate (R09030, EC 5.3.1.6). Catalysed by ribose 5-phosphate isomerase B: EUBELI_01939.
* L-Selenocysteine <=> L-Alanine + Hydrogen selenide. L-Selenocysteine + Reduced acceptor <=> Hydrogen selenide + L-Alanine + Acceptor (R03599, EC 4.4.1.16). Catalysed by cysteine desulfurase / selenocysteine lyase: EUBELI_20129.
* Glutaminyl-tRNA <=> L-Glutamine. ATP + L-Glutamine + tRNA(Gln) <=> AMP + Diphosphate + Glutaminyl-tRNA (R03652, EC 6.1.1.18). Catalysed by glutaminyl-tRNA synthetase: EUBELI_00503.
* Glutaminyl-tRNA <=> L-Glutamyl-tRNA(Gln). Glutaminyl-tRNA + L-Glutamate + Orthophosphate + ADP <=> L-Glutamyl-tRNA(Gln) + L-Glutamine + ATP + H2O (R03905, EC 6.3.5.7). Catalysed by aspartyl-tRNA(Asn)/glutamyl-tRNA(Gln) amidotransferase subunit A: EUBELI_00447; aspartyl-tRNA(Asn)/glutamyl-tRNA(Gln) amidotransferase subunit B: EUBELI_00448; aspartyl-tRNA(Asn)/glutamyl-tRNA(Gln) amidotransferase subunit C: EUBELI_00446.
* L-Glutamyl-tRNA(Gln) <=> L-Glutamate. ATP + L-Glutamate + tRNA(Gln) <=> AMP + Diphosphate + L-Glutamyl-tRNA(Gln) (R03651, EC 6.1.1.24). Catalysed by nondiscriminating glutamyl-tRNA synthetase: EUBELI_20357.
* (2S,3S)-3-Hydroxy-2-methylbutanoyl-CoA <=> 2-Methylacetoacetyl-CoA. (2S,3S)-3-Hydroxy-2-methylbutanoyl-CoA + NAD+ <=> 2-Methylacetoacetyl-CoA + NADH + H+ (R04203, EC 1.1.1.35). Catalysed by 3-hydroxyacyl-CoA dehydrogenase: EUBELI_01653.
* 5-Hydroxyindoleacetaldehyde <=> 5-Hydroxyindoleacetate. 5-Hydroxyindoleacetaldehyde + NAD+ + H2O <=> 5-Hydroxyindoleacetate + H+ + NADH (R04903, EC 1.2.1.3). Catalysed by aldehyde dehydrogenase (NAD+): EUBELI_00427.
* L-Selenocystathionine <=> Selenohomocysteine. L-Selenocystathionine + H2O <=> Selenohomocysteine + Ammonia + Pyruvate (R04941, EC 4.4.1.13). Catalysed by cysteine-S-conjugate beta-lyase: EUBELI_20126.
* Selenohomocysteine <=> L-Selenomethionine. Selenohomocysteine + 5-Methyltetrahydropteroyltri-L-glutamate <=> L-Selenomethionine + Tetrahydropteroyltri-L-glutamate (R09365, EC 2.1.1.13, 2.1.1.14). Catalysed by 5-methyltetrahydrofolate--homocysteine methyltransferase: EUBELI_01382; 5-methyltetrahydropteroyltriglutamate--homocysteine methyltransferase: EUBELI_00661; methionine synthase / methylenetetrahydrofolate reductase (NADH): EUBELI_01283.
* L-Selenomethionine <=> Selenomethionyl-tRNA(Met). ATP + L-Selenomethionine + tRNA(Met) <=> AMP + Diphosphate + Selenomethionyl-tRNA(Met) (R04773, EC 6.1.1.10). Catalysed by methionyl-tRNA synthetase: EUBELI_02029.
* D-Urobilinogen <=> Bilirubin beta-diglucuronide. Bilirubin beta-diglucuronide + 2 H2O + 3 Reduced acceptor <=> D-Urobilinogen + 2 D-Glucuronate + 3 Acceptor (R04979, EC 3.2.1.31). Catalysed by beta-glucuronidase: EUBELI_20590.
* trans-3-Chloroacrylic acid <=> trans-3-Chloroallyl aldehyde. trans-3-Chloroallyl aldehyde + H2O <=> trans-3-Chloroacrylic acid + 2 H+ (R05237, EC 1.2.1.3). Catalysed by aldehyde dehydrogenase (NAD+): EUBELI_00427.
* trans-3-Chloroallyl aldehyde <=> trans-3-Chloro-2-propene-1-ol. trans-3-Chloro-2-propene-1-ol + NAD+ <=> trans-3-Chloroallyl aldehyde + NADH + H+ (R05233, EC 1.1.1.1). Catalysed by alcohol dehydrogenase: EUBELI_01490; acetaldehyde dehydrogenase / alcohol dehydrogenase: EUBELI_02054.
* cis-3-Chloroacrylic acid <=> cis-3-Chloroallyl aldehyde. cis-3-Chloroallyl aldehyde + H2O <=> cis-3-Chloroacrylic acid + 2 H+ (R05238, EC 1.2.1.3). Catalysed by aldehyde dehydrogenase (NAD+): EUBELI_00427.
* cis-3-Chloroallyl aldehyde <=> cis-3-Chloro-2-propene-1-ol. cis-3-Chloro-2-propene-1-ol + NAD+ <=> cis-3-Chloroallyl aldehyde + NADH + H+ (R05234, EC 1.1.1.1). Catalysed by alcohol dehydrogenase: EUBELI_01490; acetaldehyde dehydrogenase / alcohol dehydrogenase: EUBELI_02054.
* Chloroacetic acid <=> Chloroacetaldehyde. Chloroacetaldehyde + NAD+ + H2O <=> Chloroacetic acid + NADH + H+ (R05286, EC 1.2.1.3). Catalysed by aldehyde dehydrogenase (NAD+): EUBELI_00427.
* Cobalt-precorrin 3 <=> Cobalt-precorrin 4. Cobalt-precorrin 3 + S-Adenosyl-L-methionine <=> Cobalt-precorrin 4 + S-Adenosyl-L-homocysteine (R05809, EC 2.1.1.131). Catalysed by precorrin-3B C17-methyltransferase / cobalt-factor III methyltransferase: EUBELI_20183.
* Linamarin <=> Acetone cyanohydrin. Linamarin + H2O <=> Acetone cyanohydrin + beta-D-Glucose (R10040, EC 3.2.1.21). Catalysed by beta-glucosidase: EUBELI_20533.
* (S)-2-Aminobutanoate <=> 2-Oxobutanoate. (S)-2-Aminobutanoate + 2-Oxoglutarate <=> 2-Oxobutanoate + L-Glutamate (R10991, EC 2.6.1.42). Catalysed by branched-chain amino acid aminotransferase: EUBELI_01912.
* Acyl-[acyl-carrier protein] <=> Acyl phosphate. Acyl-[acyl-carrier protein] + Orthophosphate <=> Acyl phosphate + Acyl-carrier protein (R12240, EC 2.3.1.274). Catalysed by phosphate acyltransferase: EUBELI_01061, EUBELI_20274.
* Daidzin <=> Daidzein. Daidzin + H2O <=> Daidzein + beta-D-Glucose (R13051, EC 3.2.1.21). Catalysed by beta-glucosidase: EUBELI_20533.
* Acyl-[acyl-carrier protein] + Malonyl-[acyl-carrier protein] <=> 3-Oxoacyl-[acyl-carrier protein] + CO2 + Acyl-carrier protein (R02768, EC 2.3.1.179). Catalysed by 3-oxoacyl-[acyl-carrier-protein] synthase II: EUBELI_01719.

Other genes on the map:
* EUBELI_01486: F-type H+-transporting ATPase a chain [K02108]
* EUBELI_01934: ATP synthase [K02108]
* EUBELI_01484: Hypothetical protein [K02109]
* EUBELI_01932: Hypothetical protein [K02109]
* EUBELI_01485: Hypothetical protein [K02110]
* EUBELI_01933: Hypothetical protein [K02110]
* EUBELI_01482: ATP synthase [K02111; EC 7.1.2.2, 7.2.2.1]
* EUBELI_01930: ATP synthase [K02111; EC 7.1.2.2, 7.2.2.1]
* EUBELI_01480: F-type H+-transporting ATPase beta chain [K02112; EC 7.1.2.2, 7.2.2.1]
* EUBELI_01928: ATP synthase [K02112; EC 7.1.2.2, 7.2.2.1]
* EUBELI_01483: F-type H+-transporting ATPase delta chain [K02113]
* EUBELI_01931: F-type H+-transporting ATPase delta chain [K02113]
* EUBELI_01479: F-type H+-transporting ATPase epsilon chain [K02114]
* EUBELI_01927: F-type H+-transporting ATPase epsilon chain [K02114]
* EUBELI_01481: Na+-transporting two-sector ATPase [K02115]
* EUBELI_01929: ATP synthase [K02115]
* EUBELI_20081: glucosamine-6-phosphate isomerase [K02564; EC 3.5.99.6]
* EUBELI_00947: peptidoglycan glycosyltransferase [K05364]
* EUBELI_01600: peptidoglycan glycosyltransferase [K05366; EC 2.4.99.28, 3.4.16.4]
* EUBELI_00999: penicillin binding protein 2 [K05515; EC 3.4.16.4]
* EUBELI_01100: D-alanyl-D-alanine carboxypeptidase [K07258; EC 3.4.16.4]
* EUBELI_01457: D-alanyl-D-alanine carboxypeptidase (penicillin binding protein 5/6) [K07258; EC 3.4.16.4]
* EUBELI_02041: D-alanyl-D-alanine carboxypeptidase [K07258; EC 3.4.16.4]
* EUBELI_20581: D-alanyl-D-alanine carboxypeptidase [K07260; EC 3.4.17.14]
* EUBELI_00728: peptidoglycan glycosyltransferase [K08384]
* EUBELI_00729: peptidoglycan glycosyltransferase [K08384]
* EUBELI_01923: penicillin binding protein 1A [K18770; EC 2.4.99.28, 3.4.16.4]

Modules complete in this genome:
* Lysine biosynthesis, DAP aminotransferase pathway, aspartate => lysine (M00527)
* Valine/isoleucine biosynthesis, pyruvate => valine / 2-oxobutanoate => isoleucine (M00019)
* Serine biosynthesis, glycerate-3P => serine (M00020)
* Cysteine biosynthesis, serine => cysteine (M00021)
* Tryptophan biosynthesis, chorismate => tryptophan (M00023)
* Ornithine biosynthesis, glutamate => ornithine (M00028)
* De novo pyrimidine biosynthesis, glutamine (+ PRPP) => UMP (M00051)
* beta-Oxidation, acyl-CoA synthesis (M00086)
* Glucuronate degradation, glucuronate => pyruvate + glyceraldehyde-3P (M00061)
* C1-unit interconversion, prokaryotes (M00140)
* Citrate cycle, first carbon oxidation, oxaloacetate => 2-oxoglutarate (M00010)
* Glycolysis, core module involving three-carbon compounds (M00002)
* Gluconeogenesis, oxaloacetate => fructose-6P (M00003)
* PRPP biosynthesis, ribose-5P => PRPP (M00005)
* Glycolysis (Embden-Meyerhof pathway), glucose => pyruvate (M00001)
* NAD biosynthesis, aspartate => quinolinate => NAD (M00115)
* Pentose phosphate pathway, non-oxidative phase, fructose-6P => ribose-5P (M00007)
* Proline biosynthesis, glutamate => proline (M00015)
* Threonine biosynthesis, aspartate => homoserine => threonine (M00018)
* Coenzyme A biosynthesis, pantothenate => CoA (M00120)
* Galactose degradation, Leloir pathway, galactose => alpha-D-glucose-1P (M00632)
* UDP-Gal biosynthesis, Gal => UDP-Gal (M00554)
* Isoleucine biosynthesis, threonine => 2-oxobutanoate => isoleucine (M00570)
* Galacturonate degradation, bacteria, galacturonate => pyruvate + glyceraldehyde-3P (M00631)
* F-type ATPase, prokaryotes and chloroplasts (M00157)
* Phosphate acetyltransferase-acetate kinase pathway, acetyl-CoA => acetate (M00579)
* Leucine biosynthesis, 2-oxoisovalerate => 2-oxoisocaproate (M00432)
* Fatty acid biosynthesis, initiation (M00082)
* Fatty acid biosynthesis, elongation (M00083)
* Pyruvate oxidation, pyruvate => acetyl-CoA (M00307)
* Arginine biosynthesis, ornithine => arginine (M00844)
* Siroheme biosynthesis, glutamyl-tRNA => siroheme (M00846)
* Glycogen degradation, glycogen => glucose-6P (M00855)
* dTDP-L-Rha biosynthesis, Glc-1P => dTDP-L-Rha (M00793)
* Glycogen biosynthesis, glucose-1P => glycogen/starch (M00854)
* UDP-GlcNAc biosynthesis, prokaryotes, Fru-6P => UDP-GlcNAc (M00909)
* Pyridoxal phosphate biosynthesis, R5P + glyceraldehyde-3P + glutamine => pyridoxal-P (M00916)
* UDP-MurNAc biosynthesis, Fru-6P => UDP-MurNAc (M00995)
* PreQ1 biosynthesis, GTP => 7-Aminomethyl-7-deazaguanine (M00988)
* UDP-Galf biosynthesis, UDP-Glc => UDP-Galf (M01004)

Related pathways:
* Glycolysis / Gluconeogenesis; Citrate cycle (TCA cycle); Pentose phosphate pathway; Pentose and glucuronate interconversions; Fructose and mannose metabolism; Galactose metabolism; Ascorbate and aldarate metabolism; Fatty acid biosynthesis; Fatty acid elongation; Fatty acid degradation; Oxidative phosphorylation; Arginine biosynthesis; Purine metabolism; Pyrimidine metabolism; Alanine, aspartate and glutamate metabolism; Glycine, serine and threonine metabolism; Monobactam biosynthesis; Cysteine and methionine metabolism; Valine, leucine and isoleucine degradation; Valine, leucine and isoleucine biosynthesis; Lysine biosynthesis; Lysine degradation; Arginine and proline metabolism; Carbapenem biosynthesis; Histidine metabolism; Tyrosine metabolism; Phenylalanine metabolism; Benzoate degradation; Tryptophan metabolism; Phenylalanine, tyrosine and tryptophan biosynthesis; Novobiocin biosynthesis; Taurine and hypotaurine metabolism; Selenocompound metabolism; Cyanoamino acid metabolism; D-Amino acid metabolism; Glutathione metabolism; Starch and sucrose metabolism; Other glycan degradation; Amino sugar and nucleotide sugar metabolism; Streptomycin biosynthesis; Polyketide sugar unit biosynthesis; Acarbose and validamycin biosynthesis; O-Antigen nucleotide sugar biosynthesis; Exopolysaccharide biosynthesis; Peptidoglycan biosynthesis; Teichoic acid biosynthesis; Glycerolipid metabolism; Inositol phosphate metabolism; Glycerophospholipid metabolism; Pyruvate metabolism; Chloroalkane and chloroalkene degradation; Naphthalene degradation; Glyoxylate and dicarboxylate metabolism; Propanoate metabolism; Butanoate metabolism; C5-Branched dibasic acid metabolism; One carbon pool by folate; Methane metabolism; Carbon fixation by Calvin cycle; Other carbon fixation pathways; Thiamine metabolism; Riboflavin metabolism; Vitamin B6 metabolism; Nicotinate and nicotinamide metabolism; Pantothenate and CoA biosynthesis; Biotin metabolism; Folate biosynthesis; Porphyrin metabolism; Terpenoid backbone biosynthesis; Nitrogen metabolism; Sulfur metabolism; Degradation of flavonoids; Biosynthesis of various plant secondary metabolites
